Nitrogen metabolism in Methylophaga nitratireducenticrescens
Subsystem of KBase model GCF_000260985.4, a genome-scale metabolic model of Methylophaga nitratireducenticrescens. It holds 9 reactions and 13 genes.
The model file names no subsystems; reactions are grouped by the subsystem or pathway that their identifiers have in BiGG, VMH, KEGG or MetaCyc, so a group may be only a fragment of its pathway.

1. nitrous-oxide:NAD+ oxidoreductase, EC 1.7.1.14
   NADH + H+ + 2 NO ⇌ H2O + NAD + Nitrous oxide  (cytosol)
   Genes: (Q7A_RS02280 and Q7A_RS02020) or (Q7A_RS02015 and Q7A_RS02275)

2. nitric-oxide:oxidized azurin oxidoreductase, EC 1.7.2.1
   H2O + NO + Oxidized azurin ⇌ 2 H+ + Nitrite + Reduced azurin  (cytosol)
   Genes: Q7A_RS02215

3. ammonium-hydroxide:NADP+ oxidoreductase, EC 1.6.6.-, 1.7.1.15, 1.7.1.4
   3 NADH + 5 H+ + Nitrite → 2 H2O + 3 NAD + NH3  (cytosol)
   Genes: Q7A_RS11490 and Q7A_RS11495 and Q7A_RS11500

4. Nitrite reductase (NAD(P)H), EC 1.7.1.4
   3 NADPH + 5 H+ + Nitrite → 2 H2O + 3 NADP + NH3  (cytosol)
   Genes: Q7A_RS11500 or Q7A_RS11495

5. carbonate hydro-lyase (carbon-dioxide-forming), EC 4.2.1.1
   H+ + H2CO3 ⇌ H2O + CO2  (cytosol)
   Genes: Q7A_RS11330 and Q7A_RS02095

6. nitric oxide, NAD(P)H2:oxygen oxidoreductase, EC 1.14.12.17
   NADH + 2 O2 + 2 NO ⇌ NAD + H+ + 2 Nitrate  (cytosol)
   Genes: Q7A_RS09620 and Q7A_RS01915

7. nitric oxide, NADPH2:oxygen oxidoreductase, EC 1.14.12.17
   NADPH + 2 O2 + 2 NO ⇌ NADP + H+ + 2 Nitrate  (cytosol)
   Genes: Q7A_RS09620 and Q7A_RS01915

8. Cyanate C-N-lyase, EC 4.2.1.104
   H+ + H2CO3 + Cyanate ⇌ CO2 + Carbamate  (cytosol)
   Genes: Q7A_RS14520

9. carbamate hydro-lyase, EC 3.5.1.110, 4.2.1.104
   2 H+ + Carbamate ⇌ CO2 + NH3  (cytosol)
   Genes: Q7A_RS14520

Genes: Q7A_RS02280, Q7A_RS02020, Q7A_RS02015, Q7A_RS02275, Q7A_RS11490, Q7A_RS11495, Q7A_RS11500, Q7A_RS14520, Q7A_RS02215, Q7A_RS11330, Q7A_RS02095, Q7A_RS09620, Q7A_RS01915